One subsystem of AGORA2 Lactobacillus reuteri 100 23, a genome-scale metabolic model of Lactobacillus reuteri 100 23, version 2.01: 16 reactions and 32 genes.
Reactions are grouped by the subsystem they have in other AGORA2 strains.

- Acetate + ATP ⇌ Acetyl phosphate + ADP in the cytoplasm. acetate kinase (EC 2.7.2.1), encoded by WP_003666725.1 or LREU23DRAFT_RS10505. MetaNetX MNXR390.
- Acetyl-CoA + phosphate ⇌ Acetyl phosphate + CoA in the cytoplasm. phosphotransacetylase (EC 2.3.1.8), encoded by LREU23DRAFT_RS09645 or WP_003666452.1. MetaNetX MNXR4502.
- (R)-Acetoin + NAD+ → Diacetyl + H+ + NADH in the cytoplasm. acetoin dehydrogenase (EC 1.1.1.5), encoded by LREU23DRAFT_RS03175. MetaNetX MNXR15024.
- (R)-Acetoin ⇌ (S)-Acetoin in the cytoplasm. (R)-Acetoin racemase, encoded by WP_003663836.1 or LREU23DRAFT_RS01100.
- D-Glyceraldehyde + H+ + NADH ⇌ Glycerol + NAD+ in the cytoplasm. alcohol dehydrogenase (glycerol) (EC 1.1.1.1), encoded by WP_003664889.1 or WP_003664648.1 or WP_003665087.1 or LREU23DRAFT_RS03640 or LREU23DRAFT_RS04030 or LREU23DRAFT_RS03420 or LREU23DRAFT_RS09215. MetaNetX MNXR68334.
- 2 Ferricytochrome c + D-lactate → 2 Ferrocytochrome C + 2 H+ + Pyruvate in the cytoplasm. D-Lactate dehydrogenase irreversible (EC 1.1.2.4, 1.1.2.5), encoded by LREU23DRAFT_RS11020 or LREU23DRAFT_RS05820 or LREU23DRAFT_RS04555 or LREU23DRAFT_RS04195. MetaNetX MNXR68632.
- 2-Oxobutanoate + H+ + Pyruvate → (S)-2-Aceto-2-hydroxybutanoate + CO2 in the cytoplasm. 2-aceto-2-hydroxybutanoate synthase (EC 2.2.1.6), encoded by WP_003665420.1. MetaNetX MNXR76182.
- D-lactate + NAD+ ⇌ H+ + NADH + Pyruvate in the cytoplasm. D-Lactate Dehydrogenase (EC 1.1.1.28), encoded by LREU23DRAFT_RS04195 or LREU23DRAFT_RS04555 or LREU23DRAFT_RS05820 or LREU23DRAFT_RS11020 or LREU23DRAFT_RS11020 or LREU23DRAFT_RS05820 or LREU23DRAFT_RS04195 or LREU23DRAFT_RS04555. Rhea 16372; KEGG R00704; MetaNetX MNXR101037.
- L-lactate → Acetaldehyde + Formate in the cytoplasm. S lactate acetaldehyde lyase formate forming, encoded by LREU23DRAFT_RS06105.
- Acetaldehyde + CoA + NAD+ ⇌ Acetyl-CoA + H+ + NADH in the cytoplasm. acetaldehyde dehydrogenase (acetylating) (EC 1.2.1.10), encoded by LREU23DRAFT_RS09215. MetaNetX MNXR353.
- Acetyl-CoA + Carboxybiotin-carboxyl-carrier protein → Holocarboxylase (biotin covalent bound to Lys residue of apoC) + Malonyl-CoA in the cytoplasm. Acetyl-CoA:carbon-dioxide ligase (ADP-forming) (EC 6.4.1.2), encoded by LREU23DRAFT_RS00555 and unknown gene. MetaNetX MNXR48676.
- D-lactate + Ubiquinone-8 → Pyruvate + Ubiquinol-8 in the cytoplasm. D-lactate dehydrogenase (EC 1.1.2.4), encoded by LREU23DRAFT_RS11020 or LREU23DRAFT_RS05820 or LREU23DRAFT_RS04555 or LREU23DRAFT_RS04195. MetaNetX MNXR69308.
- 2 Ferricytochrome c + L-lactate → 2 Ferrocytochrome C + 2 H+ + Pyruvate in the cytoplasm. L-Lactate dehydrogenase, irreversible, encoded by WP_003665815.1 or LREU23DRAFT_RS01950 or LREU23DRAFT_RS07510 or LREU23DRAFT_RS02875 or WP_003666172.1 or LREU23DRAFT_RS08675 or LREU23DRAFT_RS06490 or WP_003664173.1 or WP_003665509.1.
- L-lactate + Ubiquinone-8 → Pyruvate + Ubiquinol-8 in the cytoplasm. L-Lactate dehydrogenase (ubiquinone) (EC 1.1.2.3), encoded by WP_003665509.1 or WP_003664173.1 or LREU23DRAFT_RS06490 or LREU23DRAFT_RS08675 or WP_003666172.1 or LREU23DRAFT_RS02875 or LREU23DRAFT_RS07510 or LREU23DRAFT_RS01950 or WP_003665815.1. MetaNetX MNXR55668.
- L-lactate + Menaquinone 8 → Menaquinol 8 + Pyruvate in the cytoplasm. L-Lactate dehydrogenase (menaquinone) (EC 1.1.2.3), encoded by WP_003666172.1 or LREU23DRAFT_RS07510 or LREU23DRAFT_RS02875 or WP_003664173.1 or WP_003665509.1 or LREU23DRAFT_RS08675 or LREU23DRAFT_RS06490 or LREU23DRAFT_RS01950 or WP_003665815.1. MetaNetX MNXR69304.
- Acetate + Diphosphate → Acetyl phosphate + phosphate in the cytoplasm. Pyrophosphate:acetate phosphotransferase, encoded by LREU23DRAFT_RS09825 or WP_003666513.1. MetaNetX MNXR8294.

Subsystem: Pyruvate metabolism